Pyruvate metabolism in Streptococcus lutetiensis 033
Subsystem of AGORA2 Streptococcus lutetiensis 033, a genome-scale metabolic model of Streptococcus lutetiensis 033, version 2.01. It holds 14 reactions and 15 genes.

1. acetate kinase (ACKr), EC 2.7.2.1
   Acetate + ATP ⇌ Acetyl phosphate + ADP  (cytosol)
   Genes: g.206799.CDS.214

2. phosphotransacetylase (PTAr), EC 2.3.1.8
   Acetyl-CoA + hydrogenphosphate ⇌ Acetyl phosphate + Coenzyme A  (cytosol)
   Genes: g.206799.CDS.155

3. acetoin dehydrogenase (ACTD), EC 1.1.1.5
   (R)-Acetoin + Nicotinamide adenine dinucleotide → Diacetyl + proton + Nicotinamide adenine dinucleotide - reduced  (cytosol)
   Genes: g.206799.CDS.526

4. alcohol dehydrogenase (glycerol) (ALCD19), EC 1.1.1.1
   D-Glyceraldehyde + proton + Nicotinamide adenine dinucleotide - reduced ⇌ Glycerol + Nicotinamide adenine dinucleotide  (cytosol)
   Genes: g.206799.CDS.347

5. Hydroxyacylglutathione Hydrolase (GLYOX), EC 3.1.2.6
   Water + (R)-S-lactoylglutathionate(1-) → Reduced glutathione + proton + D-lactate  (cytosol)
   Genes: g.206799.CDS.1241

6. Lactaldehyde Dehydrogenase (LCADi), EC 1.2.1.22
   Water + (S)-lactaldehyde + Nicotinamide adenine dinucleotide → 2 proton + L-lactate + Nicotinamide adenine dinucleotide - reduced  (cytosol)
   Genes: g.206799.CDS.1322

7. S lactate acetaldehyde lyase formate forming (LACL)
   L-lactate → Acetaldehyde + Formate  (cytosol)
   Genes: g.206799.CDS.1783

8. acetaldehyde dehydrogenase (acetylating) (ACALD), EC 1.2.1.10
   Acetaldehyde + Coenzyme A + Nicotinamide adenine dinucleotide ⇌ Acetyl-CoA + proton + Nicotinamide adenine dinucleotide - reduced  (cytosol)
   Genes: g.206799.CDS.347

9. Acetyl-CoA:carbon-dioxide ligase (ADP-forming) (ACCOACL), EC 6.4.1.2
   Acetyl-CoA + Carboxybiotin-carboxyl-carrier protein → Holocarboxylase (biotin covalent bound to Lys residue of apoC) + Malonyl-CoA  (cytosol)
   Genes: g.206799.CDS.858 and g.206799.CDS.660

10. L-Lactate dehydrogenase, irreversible (L_LACD)
   2 Ferricytochrome c + L-lactate → 2 Ferrocytochrome C + 2 proton + Pyruvate  (cytosol)
   Genes: g.206799.CDS.1607 or g.206799.CDS.1641 or g.206799.CDS.1920

11. pyruvate formate lyase (PFL), EC 2.3.1.54
   Coenzyme A + Pyruvate → Acetyl-CoA + Formate  (cytosol)
   Genes: g.206799.CDS.1049 or g.206799.CDS.1159

12. L-Lactate dehydrogenase (ubiquinone) (L_LACD2), EC 1.1.2.3
   L-lactate + Ubiquinone-8 → Pyruvate + Ubiquinol-8  (cytosol)
   Genes: g.206799.CDS.1607 or g.206799.CDS.1920 or g.206799.CDS.1641

13. L-Lactate dehydrogenase (menaquinone) (L_LACD3), EC 1.1.2.3
   L-lactate + Menaquinone 8 → Menaquinol 8 + Pyruvate  (cytosol)
   Genes: g.206799.CDS.1641 or g.206799.CDS.1920 or g.206799.CDS.1607

14. phosphoenolpyruvate carboxylase, reversible (PPCr), EC 4.1.1.31
   proton + Oxaloacetate + hydrogenphosphate ⇌ Carbon dioxide + Water + Phosphoenolpyruvate  (cytosol)
   Genes: g.206799.CDS.1455

Genes: g.206799.CDS.347, g.206799.CDS.858, g.206799.CDS.660, g.206799.CDS.214, g.206799.CDS.526, g.206799.CDS.1241, g.206799.CDS.1783, g.206799.CDS.1322, g.206799.CDS.1607, g.206799.CDS.1641, g.206799.CDS.1920, g.206799.CDS.1049, g.206799.CDS.1159, g.206799.CDS.1455, g.206799.CDS.155